Fatty acid synthesis in an organism or community that the file does not name (part 2 of 2)
Subsystem of Pseudomonas_E_sp_S8_bc07_testmultiplegenomes (TheMEMOLab/SalmonMicrobialGenomeAtlas_SMGA), a genome-scale metabolic model of an organism or community that the file does not name. It holds 102 reactions and 39 genes.

51. C160 Fatty Acid Activation (FACOAL160i)
   ATP + Coenzyme A + Hexadecanoate (n-C16:0) -> AMP + Palmitoyl-CoA (n-C16:0CoA) + Diphosphate  (cytosol)
   Genes: Pseudomonas_E_sp._S8_bc07__testmultiplegenomes.RAST.CDS.6117 or Pseudomonas_E_sp._S8_bc07__testmultiplegenomes.RAST.CDS.6116 or Pseudomonas_E_sp._S8_bc07__testmultiplegenomes.RAST.CDS.6409

52. Fatty-Acid- Coenzyme A Ligase (Hexadecenoate) (FACOAL161)
   ATP + Coenzyme A + Hexadecenoate (n-C16:1) <-> AMP + Hexadecenoyl-CoA (n-C16:1CoA) + Diphosphate  (cytosol)
   Genes: Pseudomonas_E_sp._S8_bc07__testmultiplegenomes.RAST.CDS.6409 or Pseudomonas_E_sp._S8_bc07__testmultiplegenomes.RAST.CDS.6117 or Pseudomonas_E_sp._S8_bc07__testmultiplegenomes.RAST.CDS.6116

53. C180 Fatty Acid Activation (FACOAL180i)
   ATP + Coenzyme A + octadecanoate (n-C18:0) -> AMP + Diphosphate + Stearoyl-CoA (n-C18:0CoA)  (cytosol)
   Genes: Pseudomonas_E_sp._S8_bc07__testmultiplegenomes.RAST.CDS.6409 or Pseudomonas_E_sp._S8_bc07__testmultiplegenomes.RAST.CDS.6116 or Pseudomonas_E_sp._S8_bc07__testmultiplegenomes.RAST.CDS.6117

54. C181 Fatty Acid Activation (FACOAL181i)
   ATP + Coenzyme A + octadecenoate (n-C18:1) -> AMP + Octadecenoyl-CoA (n-C18:1CoA) + Diphosphate  (cytosol)
   Genes: Pseudomonas_E_sp._S8_bc07__testmultiplegenomes.RAST.CDS.6409 or Pseudomonas_E_sp._S8_bc07__testmultiplegenomes.RAST.CDS.6117 or Pseudomonas_E_sp._S8_bc07__testmultiplegenomes.RAST.CDS.6116

55. fatty-acid--CoA ligase (ANTEISO15) (FACOALAI15)
   ATP + Coenzyme A + Fatty acid (Anteiso-C15:0) <-> fa4coa,Anteiso-C15:0 CoA Anteisopentadecanoyl-CoA + AMP + Diphosphate  (cytosol)
   Genes: Pseudomonas_E_sp._S8_bc07__testmultiplegenomes.RAST.CDS.6409 or Pseudomonas_E_sp._S8_bc07__testmultiplegenomes.RAST.CDS.6117 or Pseudomonas_E_sp._S8_bc07__testmultiplegenomes.RAST.CDS.6116

56. fatty-acid--CoA ligase (ANTEISO17) (FACOALAI17)
   ATP + Coenzyme A + Fatty acid (Anteiso-C17:0) <-> fa12coa,Anteiso-C17:0 CoA Anteisoheptadecanoyl-CoA + AMP + Diphosphate  (cytosol)
   Genes: Pseudomonas_E_sp._S8_bc07__testmultiplegenomes.RAST.CDS.6409 or Pseudomonas_E_sp._S8_bc07__testmultiplegenomes.RAST.CDS.6117 or Pseudomonas_E_sp._S8_bc07__testmultiplegenomes.RAST.CDS.6116

57. fatty-acid--CoA ligase (ISO14) (FACOALI14)
   ATP + Coenzyme A + Fatty acid (Iso-C14:0) <-> AMP + fa1coa,Iso-C14:0 CoA Isotetradecanoyl-CoA + Diphosphate  (cytosol)
   Genes: Pseudomonas_E_sp._S8_bc07__testmultiplegenomes.RAST.CDS.6409 or Pseudomonas_E_sp._S8_bc07__testmultiplegenomes.RAST.CDS.6117 or Pseudomonas_E_sp._S8_bc07__testmultiplegenomes.RAST.CDS.6116

58. fatty-acid--CoA ligase (ISO15) (FACOALI15)
   ATP + Coenzyme A + Fatty acid (Iso-C15:0) <-> AMP + fa3coa,Iso-C15:0 CoA Isopentadecanoyl-CoA + Diphosphate  (cytosol)
   Genes: Pseudomonas_E_sp._S8_bc07__testmultiplegenomes.RAST.CDS.6117 or Pseudomonas_E_sp._S8_bc07__testmultiplegenomes.RAST.CDS.6116 or Pseudomonas_E_sp._S8_bc07__testmultiplegenomes.RAST.CDS.6409

59. fatty-acid--CoA ligase (ISO16) (FACOALI16)
   ATP + Coenzyme A + Fatty acid (iso-C16:0) <-> AMP + fa6coa,Iso-C16:0 CoA Isohexadecanoyl-CoA + Diphosphate  (cytosol)
   Genes: Pseudomonas_E_sp._S8_bc07__testmultiplegenomes.RAST.CDS.6409 or Pseudomonas_E_sp._S8_bc07__testmultiplegenomes.RAST.CDS.6116 or Pseudomonas_E_sp._S8_bc07__testmultiplegenomes.RAST.CDS.6117

60. fatty-acid--CoA ligase (ISO17) (FACOALI17)
   ATP + Coenzyme A + Fatty acid (Iso-C17:0) <-> AMP + fa11coa, Iso-C17:0 CoA Isoheptadecanoyl-CoA + Diphosphate  (cytosol)
   Genes: Pseudomonas_E_sp._S8_bc07__testmultiplegenomes.RAST.CDS.6117 or Pseudomonas_E_sp._S8_bc07__testmultiplegenomes.RAST.CDS.6116 or Pseudomonas_E_sp._S8_bc07__testmultiplegenomes.RAST.CDS.6409

61. 3-hydroxyacyl-CoA dehydrogenase (acetoacetyl-CoA) (HACD1), EC 1.1.1.35
   Acetoacetyl-CoA + proton + Nicotinamide adenine dinucleotide - reduced <-> (S)-3-hydroxybutanoyl-CoA(4-) + Nicotinamide adenine dinucleotide  (cytosol)
   Genes: (Pseudomonas_E_sp._S8_bc07__testmultiplegenomes.RAST.CDS.2451 or Pseudomonas_E_sp._S8_bc07__testmultiplegenomes.RAST.CDS.6817 or Pseudomonas_E_sp._S8_bc07__testmultiplegenomes.RAST.CDS.2452 or Pseudomonas_E_sp._S8_bc07__testmultiplegenomes.RAST.CDS.4157) or (Pseudomonas_E_sp._S8_bc07__testmultiplegenomes.RAST.CDS.5997 or Pseudomonas_E_sp._S8_bc07__testmultiplegenomes.RAST.CDS.6817 or Pseudomonas_E_sp._S8_bc07__testmultiplegenomes.RAST.CDS.2451 or Pseudomonas_E_sp._S8_bc07__testmultiplegenomes.RAST.CDS.1727 or Pseudomonas_E_sp._S8_bc07__testmultiplegenomes.RAST.CDS.4157 or Pseudomonas_E_sp._S8_bc07__testmultiplegenomes.RAST.CDS.2452)

62. 3-hydroxyacyl-CoA dehydratase (3-hydroxybutanoyl-CoA) (ECOAH1), EC 4.2.1.150, 4.2.1.17, 4.2.1.55
   (S)-3-hydroxybutanoyl-CoA(4-) <-> crotonoyl-CoA(4-) + Water  (cytosol)
   Genes: (Pseudomonas_E_sp._S8_bc07__testmultiplegenomes.RAST.CDS.1727 or Pseudomonas_E_sp._S8_bc07__testmultiplegenomes.RAST.CDS.6817 or Pseudomonas_E_sp._S8_bc07__testmultiplegenomes.RAST.CDS.2451 or Pseudomonas_E_sp._S8_bc07__testmultiplegenomes.RAST.CDS.5997 or Pseudomonas_E_sp._S8_bc07__testmultiplegenomes.RAST.CDS.2452 or Pseudomonas_E_sp._S8_bc07__testmultiplegenomes.RAST.CDS.4157) or (Pseudomonas_E_sp._S8_bc07__testmultiplegenomes.RAST.CDS.1174 or Pseudomonas_E_sp._S8_bc07__testmultiplegenomes.RAST.CDS.1173)

63. 3-hydroxyacyl-CoA dehydrogenase (3-oxohexanoyl-CoA) (HACD2), EC 1.1.1.211, 1.1.1.35
   3-Oxohexanoyl-CoA + proton + Nicotinamide adenine dinucleotide - reduced <-> (S)-3-Hydroxyhexanoyl-CoA + Nicotinamide adenine dinucleotide  (cytosol)
   Genes: Pseudomonas_E_sp._S8_bc07__testmultiplegenomes.RAST.CDS.6817 or Pseudomonas_E_sp._S8_bc07__testmultiplegenomes.RAST.CDS.2451 or Pseudomonas_E_sp._S8_bc07__testmultiplegenomes.RAST.CDS.2452 or Pseudomonas_E_sp._S8_bc07__testmultiplegenomes.RAST.CDS.4157

64. 3-hydroxyadipyl-CoA dehydrogenase (NADH) (HADPCOADH3), EC 1.1.1.157, 1.1.1.35
   (3S)-3-Hydroxyadipyl-CoA + Nicotinamide adenine dinucleotide -> proton + Nicotinamide adenine dinucleotide - reduced + 3-Oxoadipyl-CoA  (cytosol)
   Genes: Pseudomonas_E_sp._S8_bc07__testmultiplegenomes.RAST.CDS.2451 or Pseudomonas_E_sp._S8_bc07__testmultiplegenomes.RAST.CDS.6817 or Pseudomonas_E_sp._S8_bc07__testmultiplegenomes.RAST.CDS.4157 or Pseudomonas_E_sp._S8_bc07__testmultiplegenomes.RAST.CDS.2452

65. beta-ketoacyl-ACP synthase (KAS14), EC 2.3.1.-, 2.3.1.179, 2.3.1.180
   Acetyl-ACP + proton + Malonyl-[acyl-carrier protein] -> acyl carrier protein + Acetoacetyl-ACP + Carbon dioxide  (cytosol)
   Genes: Pseudomonas_E_sp._S8_bc07__testmultiplegenomes.RAST.CDS.6400 or Pseudomonas_E_sp._S8_bc07__testmultiplegenomes.RAST.CDS.3987 or (Pseudomonas_E_sp._S8_bc07__testmultiplegenomes.RAST.CDS.6468 or Pseudomonas_E_sp._S8_bc07__testmultiplegenomes.RAST.CDS.6610) or Pseudomonas_E_sp._S8_bc07__testmultiplegenomes.RAST.CDS.3984 or Pseudomonas_E_sp._S8_bc07__testmultiplegenomes.RAST.CDS.3968

66. acyl-[acyl-carrier-protein] synthetase  (n-C14:1) (AACPS2), EC 6.2.1.20
   acyl carrier protein + ATP + tetradecenoate (n-C14:1) -> AMP + Diphosphate + cis-tetradec-7-enoyl-[acyl-carrier protein] (n-C14:1)  (cytosol)
   Genes: Pseudomonas_E_sp._S8_bc07__testmultiplegenomes.RAST.CDS.6467 or Pseudomonas_E_sp._S8_bc07__testmultiplegenomes.RAST.CDS.3971 or Pseudomonas_E_sp._S8_bc07__testmultiplegenomes.RAST.CDS.3970

67. acyl-[acyl-carrier-protein] synthetase  (n-C16:0) (AACPS3), EC 6.2.1.20
   acyl carrier protein + ATP + Hexadecanoate (n-C16:0) -> AMP + Palmitoyl-ACP (n-C16:0ACP) + Diphosphate  (cytosol)
   Genes: Pseudomonas_E_sp._S8_bc07__testmultiplegenomes.RAST.CDS.2539

68. 3-oxoacyl-[acyl-carrier-protein] synthase (n-C18:0) (3OAS180), EC 2.3.1.41
   proton + Malonyl-[acyl-carrier protein] + Palmitoyl-ACP (n-C16:0ACP) -> 3-Oxooctadecanoyl-[acyl-carrier protein] + acyl carrier protein + Carbon dioxide  (cytosol)
   Genes: Pseudomonas_E_sp._S8_bc07__testmultiplegenomes.RAST.CDS.6400 or (Pseudomonas_E_sp._S8_bc07__testmultiplegenomes.RAST.CDS.6610 or Pseudomonas_E_sp._S8_bc07__testmultiplegenomes.RAST.CDS.6468) or Pseudomonas_E_sp._S8_bc07__testmultiplegenomes.RAST.CDS.3984 or Pseudomonas_E_sp._S8_bc07__testmultiplegenomes.RAST.CDS.3968

69. 3-oxoacyl-[acyl-carrier-protein] reductase (n-C18:0) (3OAR180), EC 1.1.1.100
   3-Oxooctadecanoyl-[acyl-carrier protein] + proton + Nicotinamide adenine dinucleotide phosphate - reduced <-> (R)-3-Hydroxyoctadecanoyl-[acyl-carrier protein] + Nicotinamide adenine dinucleotide phosphate  (cytosol)
   Genes: Pseudomonas_E_sp._S8_bc07__testmultiplegenomes.RAST.CDS.6466

70. 3-hydroxyacyl-[acyl-carrier-protein] dehydratase (n-C18:0) (3HAD180), EC 2.3.1.-, 4.2.1.-, 4.2.1.61
   (R)-3-Hydroxyoctadecanoyl-[acyl-carrier protein] -> Water + trans-octadec-2-enoyl-[acyl-carrier protein]  (cytosol)
   Genes: Pseudomonas_E_sp._S8_bc07__testmultiplegenomes.RAST.CDS.3201

71. enoyl-[acyl-carrier-protein] reductase (NADH) (n-C18:0) (EAR180x), EC 1.3.1.9
   proton + Nicotinamide adenine dinucleotide - reduced + trans-octadec-2-enoyl-[acyl-carrier protein] -> Nicotinamide adenine dinucleotide + Octadecanoyl-ACP (n-C18:0ACP)  (cytosol)
   Genes: Pseudomonas_E_sp._S8_bc07__testmultiplegenomes.RAST.CDS.569

72. acyl-[acyl-carrier-protein] synthetase  (n-C16:1) (AACPS4)
   acyl carrier protein + ATP + Hexadecenoate (n-C16:1) -> AMP + cis-hexadec-9-enoyl-[acyl-carrier protein] (n-C16:1) + Diphosphate  (cytosol)
   Genes: Pseudomonas_E_sp._S8_bc07__testmultiplegenomes.RAST.CDS.2539 or (Pseudomonas_E_sp._S8_bc07__testmultiplegenomes.RAST.CDS.6467 or Pseudomonas_E_sp._S8_bc07__testmultiplegenomes.RAST.CDS.3971 or Pseudomonas_E_sp._S8_bc07__testmultiplegenomes.RAST.CDS.3970)

73. acyl-[acyl-carrier-protein] synthetase  (n-C12:0) (AACPS7), EC 6.2.1.
   acyl carrier protein + ATP + laurate -> AMP + Dodecanoyl-ACP (n-C12:0ACP) + Diphosphate  (cytosol)
   Genes: (Pseudomonas_E_sp._S8_bc07__testmultiplegenomes.RAST.CDS.3970 or Pseudomonas_E_sp._S8_bc07__testmultiplegenomes.RAST.CDS.3971 or Pseudomonas_E_sp._S8_bc07__testmultiplegenomes.RAST.CDS.6467) or Pseudomonas_E_sp._S8_bc07__testmultiplegenomes.RAST.CDS.2539

74. 3-oxoacyl-[acyl-carrier-protein] synthase (n-C14:0) (3OAS140), EC 2.3.1.86
   Dodecanoyl-ACP (n-C12:0ACP) + proton + Malonyl-[acyl-carrier protein] -> 3-Oxotetradecanoyl-[acyl-carrier protein] + acyl carrier protein + Carbon dioxide  (cytosol)
   Genes: Pseudomonas_E_sp._S8_bc07__testmultiplegenomes.RAST.CDS.6400 or (Pseudomonas_E_sp._S8_bc07__testmultiplegenomes.RAST.CDS.6468 or Pseudomonas_E_sp._S8_bc07__testmultiplegenomes.RAST.CDS.6610) or Pseudomonas_E_sp._S8_bc07__testmultiplegenomes.RAST.CDS.3984 or Pseudomonas_E_sp._S8_bc07__testmultiplegenomes.RAST.CDS.3968

75. 3-oxoacyl-[acyl-carrier-protein] reductase (n-C14:0) (3OAR140), EC 1.1.1.100, 2.3.1.-, 2.3.1.85
   3-Oxotetradecanoyl-[acyl-carrier protein] + proton + Nicotinamide adenine dinucleotide phosphate - reduced <-> (R)-3-Hydroxytetradecanoyl-[acyl-carrier protein] + Nicotinamide adenine dinucleotide phosphate  (cytosol)
   Genes: Pseudomonas_E_sp._S8_bc07__testmultiplegenomes.RAST.CDS.6466

76. 3-hydroxyacyl-[acyl-carrier-protein] dehydratase (n-C14:0) (3HAD140), EC 2.3.1.-, 2.3.1.85, 2.3.1.86
   (R)-3-Hydroxytetradecanoyl-[acyl-carrier protein] -> Water + trans-Tetradec-2-enoyl-[acyl-carrier protein]  (cytosol)
   Genes: Pseudomonas_E_sp._S8_bc07__testmultiplegenomes.RAST.CDS.6401

77. enoyl-[acyl-carrier-protein] reductase (NADH) (n-C14:0) (EAR140x), EC 2.3.1.-
   proton + Nicotinamide adenine dinucleotide - reduced + trans-Tetradec-2-enoyl-[acyl-carrier protein] -> Myristoyl-ACP (n-C14:0ACP) + Nicotinamide adenine dinucleotide  (cytosol)
   Genes: Pseudomonas_E_sp._S8_bc07__testmultiplegenomes.RAST.CDS.569

78. 3-oxoacyl-[acyl-carrier-protein] synthase (n-C16:0) (3OAS160), EC 2.3.1.86
   proton + Malonyl-[acyl-carrier protein] + Myristoyl-ACP (n-C14:0ACP) -> 3-Oxohexadecanoyl-[acyl-carrier protein] + acyl carrier protein + Carbon dioxide  (cytosol)
   Genes: Pseudomonas_E_sp._S8_bc07__testmultiplegenomes.RAST.CDS.6400 or Pseudomonas_E_sp._S8_bc07__testmultiplegenomes.RAST.CDS.3987 or (Pseudomonas_E_sp._S8_bc07__testmultiplegenomes.RAST.CDS.6468 or Pseudomonas_E_sp._S8_bc07__testmultiplegenomes.RAST.CDS.6610) or Pseudomonas_E_sp._S8_bc07__testmultiplegenomes.RAST.CDS.3984 or Pseudomonas_E_sp._S8_bc07__testmultiplegenomes.RAST.CDS.3968

79. 3-oxoacyl-[acyl-carrier-protein] reductase (n-C16:0) (3OAR160), EC 1.1.1.100, 2.3.1.-, 2.3.1.85
   3-Oxohexadecanoyl-[acyl-carrier protein] + proton + Nicotinamide adenine dinucleotide phosphate - reduced <-> R-3-hydroxypalmitoyl-[acyl-carrier protein] + Nicotinamide adenine dinucleotide phosphate  (cytosol)
   Genes: Pseudomonas_E_sp._S8_bc07__testmultiplegenomes.RAST.CDS.3986 or Pseudomonas_E_sp._S8_bc07__testmultiplegenomes.RAST.CDS.6466

80. 3-hydroxyacyl-[acyl-carrier-protein] dehydratase (n-C16:0) (3HAD160), EC 2.3.1.-, 2.3.1.85, 2.3.1.86
   R-3-hydroxypalmitoyl-[acyl-carrier protein] -> Water + trans-Hexadec-2-enoyl-[acyl-carrier protein]  (cytosol)
   Genes: Pseudomonas_E_sp._S8_bc07__testmultiplegenomes.RAST.CDS.3201 or Pseudomonas_E_sp._S8_bc07__testmultiplegenomes.RAST.CDS.6401

81. enoyl-[acyl-carrier-protein] reductase (NADH) (n-C16:0) (EAR160x), EC 1.3.1.9
   proton + Nicotinamide adenine dinucleotide - reduced + trans-Hexadec-2-enoyl-[acyl-carrier protein] -> Nicotinamide adenine dinucleotide + Palmitoyl-ACP (n-C16:0ACP)  (cytosol)
   Genes: Pseudomonas_E_sp._S8_bc07__testmultiplegenomes.RAST.CDS.569

82. acyl-[acyl-carrier-protein] synthetase  (n-C10:0) (AACPS8), EC 6.2.1.20
   acyl carrier protein + ATP + Decanoate (n-C10:0) -> AMP + Decanoyl-ACP (n-C10:0ACP) + Diphosphate  (cytosol)
   Genes: Pseudomonas_E_sp._S8_bc07__testmultiplegenomes.RAST.CDS.2539 or (Pseudomonas_E_sp._S8_bc07__testmultiplegenomes.RAST.CDS.3970 or Pseudomonas_E_sp._S8_bc07__testmultiplegenomes.RAST.CDS.6467 or Pseudomonas_E_sp._S8_bc07__testmultiplegenomes.RAST.CDS.3971)

83. 3-oxoacyl-[acyl-carrier-protein] synthase (n-C12:0) (3OAS120), EC 2.3.1.86
   Decanoyl-ACP (n-C10:0ACP) + proton + Malonyl-[acyl-carrier protein] -> 3-Oxododecanoyl-[acyl-carrier protein] + acyl carrier protein + Carbon dioxide  (cytosol)
   Genes: Pseudomonas_E_sp._S8_bc07__testmultiplegenomes.RAST.CDS.6400 or (Pseudomonas_E_sp._S8_bc07__testmultiplegenomes.RAST.CDS.6610 or Pseudomonas_E_sp._S8_bc07__testmultiplegenomes.RAST.CDS.6468) or Pseudomonas_E_sp._S8_bc07__testmultiplegenomes.RAST.CDS.3984 or Pseudomonas_E_sp._S8_bc07__testmultiplegenomes.RAST.CDS.3968

84. 3-oxoacyl-[acyl-carrier-protein] reductase (n-C12:0) (3OAR120), EC 1.1.1.100, 2.3.1.-, 2.3.1.85
   3-Oxododecanoyl-[acyl-carrier protein] + proton + Nicotinamide adenine dinucleotide phosphate - reduced <-> (R)-3-Hydroxydodecanoyl-[acyl-carrier protein] + Nicotinamide adenine dinucleotide phosphate  (cytosol)
   Genes: Pseudomonas_E_sp._S8_bc07__testmultiplegenomes.RAST.CDS.6466

85. 3-hydroxyacyl-[acyl-carrier-protein] dehydratase (n-C12:0) (3HAD120), EC 2.3.1.-, 2.3.1.85, 2.3.1.86
   (R)-3-Hydroxydodecanoyl-[acyl-carrier protein] -> Water + trans-Dodec-2-enoyl-[acyl-carrier protein]  (cytosol)
   Genes: Pseudomonas_E_sp._S8_bc07__testmultiplegenomes.RAST.CDS.3201 or Pseudomonas_E_sp._S8_bc07__testmultiplegenomes.RAST.CDS.6401

86. enoyl-[acyl-carrier-protein] reductase (NADH) (n-C12:0) (EAR120x), EC 2.3.1.-
   proton + Nicotinamide adenine dinucleotide - reduced + trans-Dodec-2-enoyl-[acyl-carrier protein] -> Dodecanoyl-ACP (n-C12:0ACP) + Nicotinamide adenine dinucleotide  (cytosol)
   Genes: Pseudomonas_E_sp._S8_bc07__testmultiplegenomes.RAST.CDS.569

87. acyl-[acyl-carrier-protein] synthetase  (n-C8:0) (AACPS9), EC 6.2.1.
   acyl carrier protein + ATP + octanoate (n-C8:0) -> AMP + Octanoyl-ACP (n-C8:0ACP) + Diphosphate  (cytosol)
   Genes: Pseudomonas_E_sp._S8_bc07__testmultiplegenomes.RAST.CDS.2539

88. 3-oxoacyl-[acyl-carrier-protein] synthase (n-C10:0) (3OAS100), EC 2.3.1.86
   proton + Malonyl-[acyl-carrier protein] + Octanoyl-ACP (n-C8:0ACP) -> 3-Oxodecanoyl-[acyl-carrier protein] + acyl carrier protein + Carbon dioxide  (cytosol)
   Genes: Pseudomonas_E_sp._S8_bc07__testmultiplegenomes.RAST.CDS.6400 or (Pseudomonas_E_sp._S8_bc07__testmultiplegenomes.RAST.CDS.6610 or Pseudomonas_E_sp._S8_bc07__testmultiplegenomes.RAST.CDS.6468) or Pseudomonas_E_sp._S8_bc07__testmultiplegenomes.RAST.CDS.3984 or Pseudomonas_E_sp._S8_bc07__testmultiplegenomes.RAST.CDS.3968

89. 3-oxoacyl-[acyl-carrier-protein] reductase (n-C10:0) (3OAR100), EC 1.1.1.100, 2.3.1.-, 2.3.1.85
   3-Oxodecanoyl-[acyl-carrier protein] + proton + Nicotinamide adenine dinucleotide phosphate - reduced <-> (R)-3-Hydroxydecanoyl-[acyl-carrier protein] + Nicotinamide adenine dinucleotide phosphate  (cytosol)
   Genes: Pseudomonas_E_sp._S8_bc07__testmultiplegenomes.RAST.CDS.3986 or Pseudomonas_E_sp._S8_bc07__testmultiplegenomes.RAST.CDS.6466

90. 3-hydroxyacyl-[acyl-carrier-protein] dehydratase (n-C10:0) (3HAD100), EC 2.3.1.-, 2.3.1.85, 2.3.1.86
   (R)-3-Hydroxydecanoyl-[acyl-carrier protein] -> Water + trans-Dec-2-enoyl-[acyl-carrier protein]  (cytosol)
   Genes: Pseudomonas_E_sp._S8_bc07__testmultiplegenomes.RAST.CDS.6401

91. enoyl-[acyl-carrier-protein] reductase (NADH) (n-C10:0) (EAR100x), EC 2.3.1.-
   proton + Nicotinamide adenine dinucleotide - reduced + trans-Dec-2-enoyl-[acyl-carrier protein] -> Decanoyl-ACP (n-C10:0ACP) + Nicotinamide adenine dinucleotide  (cytosol)
   Genes: Pseudomonas_E_sp._S8_bc07__testmultiplegenomes.RAST.CDS.569

92. 3-oxoacyl-[acyl-carrier-protein] reductase (n-C4:0) (3OAR40), EC 1.1.1.100
   Acetoacetyl-ACP + proton + Nicotinamide adenine dinucleotide phosphate - reduced <-> (3R)-3-Hydroxyacyl-[acyl-carrier protein] + Nicotinamide adenine dinucleotide phosphate  (cytosol)
   Genes: Pseudomonas_E_sp._S8_bc07__testmultiplegenomes.RAST.CDS.3986 or Pseudomonas_E_sp._S8_bc07__testmultiplegenomes.RAST.CDS.6466

93. 3-hydroxyacyl-[acyl-carrier-protein] dehydratase (n-C4:0) (3HAD40), EC 4.2.1.58
   (3R)-3-Hydroxyacyl-[acyl-carrier protein] -> But-2-enoyl-[acyl-carrier protein] + Water  (cytosol)
   Genes: Pseudomonas_E_sp._S8_bc07__testmultiplegenomes.RAST.CDS.6401

94. enoyl-[acyl-carrier-protein] reductase (NADH) (n-C4:0) (EAR40x), EC 2.3.1.-
   But-2-enoyl-[acyl-carrier protein] + proton + Nicotinamide adenine dinucleotide - reduced -> Butyryl-ACP (n-C4:0ACP) + Nicotinamide adenine dinucleotide  (cytosol)
   Genes: Pseudomonas_E_sp._S8_bc07__testmultiplegenomes.RAST.CDS.569

95. 3-oxoacyl-[acyl-carrier-protein] synthase (n-C6:0) (3OAS60), EC 2.3.1.86
   Butyryl-ACP (n-C4:0ACP) + proton + Malonyl-[acyl-carrier protein] -> 3-Oxohexanoyl-[acyl-carrier protein] + acyl carrier protein + Carbon dioxide  (cytosol)
   Genes: Pseudomonas_E_sp._S8_bc07__testmultiplegenomes.RAST.CDS.6400 or Pseudomonas_E_sp._S8_bc07__testmultiplegenomes.RAST.CDS.3987 or (Pseudomonas_E_sp._S8_bc07__testmultiplegenomes.RAST.CDS.6468 or Pseudomonas_E_sp._S8_bc07__testmultiplegenomes.RAST.CDS.6610) or Pseudomonas_E_sp._S8_bc07__testmultiplegenomes.RAST.CDS.3984 or Pseudomonas_E_sp._S8_bc07__testmultiplegenomes.RAST.CDS.3968

96. 3-oxoacyl-[acyl-carrier-protein] reductase (n-C6:0) (3OAR60), EC 1.1.1.100, 2.3.1.-, 2.3.1.85
   3-Oxohexanoyl-[acyl-carrier protein] + proton + Nicotinamide adenine dinucleotide phosphate - reduced <-> (R)-3-Hydroxyhexanoyl-[acyl-carrier protein] + Nicotinamide adenine dinucleotide phosphate  (cytosol)
   Genes: Pseudomonas_E_sp._S8_bc07__testmultiplegenomes.RAST.CDS.3986 or Pseudomonas_E_sp._S8_bc07__testmultiplegenomes.RAST.CDS.6466

97. 3-hydroxyacyl-[acyl-carrier-protein] dehydratase (n-C6:0) (3HAD60), EC 2.3.1.-, 2.3.1.85, 2.3.1.86
   (R)-3-Hydroxyhexanoyl-[acyl-carrier protein] -> Water + trans-Hex-2-enoyl-[acyl-carrier protein]  (cytosol)
   Genes: Pseudomonas_E_sp._S8_bc07__testmultiplegenomes.RAST.CDS.3201 or Pseudomonas_E_sp._S8_bc07__testmultiplegenomes.RAST.CDS.6401

98. enoyl-[acyl-carrier-protein] reductase (NADH) (n-C6:0) (EAR60x), EC 2.3.1.-
   proton + Nicotinamide adenine dinucleotide - reduced + trans-Hex-2-enoyl-[acyl-carrier protein] -> Hexanoyl-ACP (n-C6:0ACP) + Nicotinamide adenine dinucleotide  (cytosol)
   Genes: Pseudomonas_E_sp._S8_bc07__testmultiplegenomes.RAST.CDS.569

99. 3-oxoacyl-[acyl-carrier-protein] synthase (n-C8:0) (3OAS80), EC 2.3.1.86
   proton + Hexanoyl-ACP (n-C6:0ACP) + Malonyl-[acyl-carrier protein] -> 3-Oxooctanoyl-[acyl-carrier protein] + acyl carrier protein + Carbon dioxide  (cytosol)
   Genes: Pseudomonas_E_sp._S8_bc07__testmultiplegenomes.RAST.CDS.6400 or Pseudomonas_E_sp._S8_bc07__testmultiplegenomes.RAST.CDS.3987 or (Pseudomonas_E_sp._S8_bc07__testmultiplegenomes.RAST.CDS.6610 or Pseudomonas_E_sp._S8_bc07__testmultiplegenomes.RAST.CDS.6468) or Pseudomonas_E_sp._S8_bc07__testmultiplegenomes.RAST.CDS.3984 or Pseudomonas_E_sp._S8_bc07__testmultiplegenomes.RAST.CDS.3968

100. 3-oxoacyl-[acyl-carrier-protein] reductase (n-C8:0) (3OAR80), EC 1.1.1.100, 2.3.1.-, 2.3.1.85
   3-Oxooctanoyl-[acyl-carrier protein] + proton + Nicotinamide adenine dinucleotide phosphate - reduced <-> (R)-3-Hydroxyoctanoyl-[acyl-carrier protein] + Nicotinamide adenine dinucleotide phosphate  (cytosol)
   Genes: Pseudomonas_E_sp._S8_bc07__testmultiplegenomes.RAST.CDS.3986 or Pseudomonas_E_sp._S8_bc07__testmultiplegenomes.RAST.CDS.6466

101. 3-hydroxyacyl-[acyl-carrier-protein] dehydratase (n-C8:0) (3HAD80), EC 2.3.1.-, 2.3.1.85, 2.3.1.86
   (R)-3-Hydroxyoctanoyl-[acyl-carrier protein] -> Water + trans-Oct-2-enoyl-[acyl-carrier protein]  (cytosol)
   Genes: Pseudomonas_E_sp._S8_bc07__testmultiplegenomes.RAST.CDS.3201 or Pseudomonas_E_sp._S8_bc07__testmultiplegenomes.RAST.CDS.6401

102. enoyl-[acyl-carrier-protein] reductase (NADH) (n-C8:0) (EAR80x), EC 2.3.1.-
   proton + Nicotinamide adenine dinucleotide - reduced + trans-Oct-2-enoyl-[acyl-carrier protein] -> Nicotinamide adenine dinucleotide + Octanoyl-ACP (n-C8:0ACP)  (cytosol)
   Genes: Pseudomonas_E_sp._S8_bc07__testmultiplegenomes.RAST.CDS.569